One subsystem of Lactobacillus namurensis str. Chizuka 01 (Tjmoutinho/Lactobacillus), a genome-scale metabolic model of Levilactobacillus namurensis str. Chizuka 01: 12 reactions and 10 genes.
The model file names no subsystems; reactions are grouped by the subsystem or pathway that their identifiers have in BiGG, VMH, KEGG or MetaCyc, so a group may be only a fragment of its pathway.

- ATP + NAD <-> NADP + ADP + H+ in the cytosol. ATP:NAD+ 2'-phosphotransferase (EC 2.7.1.23), encoded by 1302286_._3_._peg_._49.
- H2O + Nicotinate ribonucleotide -> Phosphate + Nicotinate D-ribonucleoside in the cytosol. Nicotinate D-ribonucleotide phosphohydrolase (EC 3.1.3.5), encoded by 1302286_._3_._peg_._387.
- Phosphate + Nicotinate D-ribonucleoside <-> H+ + Niacin + Ribose 1-phosphate in the cytosol. Nicotinate D-ribonucleoside:orthophosphate ribosyltransferase (EC 2.4.2.1), encoded by 1302286_._3_._peg_._1285.
- PPi + Nicotinate ribonucleotide <-> PRPP + Niacin in the cytosol. Nicotinate D-ribonucleotide:diphosphate phosphoribosyltransferase (EC 2.4.2.11), encoded by 1302286_._3_._peg_._1642.
- H+ + PRPP + Quinolinate -> CO2 + PPi + Nicotinate ribonucleotide in the cytosol. Nicotinate-nucleotide:pyrophosphate phosphoribosyltransferase (carboxylating) (EC 2.4.2.19), encoded by 1302286_._3_._peg_._1133 or 1302286_._3_._peg_._2336.
- ATP + Nicotinate ribonucleotide <-> PPi + Deamido-NAD in the cytosol. ATP:nicotinamide-nucleotide adenylyltransferase (EC 2.7.7.1, 2.7.7.18), encoded by 1302286_._3_._peg_._551 or 1302286_._3_._peg_._551.
- ATP + NH3 + Deamido-NAD -> NAD + PPi + AMP + 2 H+ in the cytosol. deamido-NAD+:ammonia ligase (AMP-forming) (EC 6.3.1.5, 6.3.5.1), encoded by 1302286_._3_._peg_._1643.
- Phosphate + N-Ribosylnicotinamide <-> H+ + Nicotinamide + Ribose 1-phosphate in the cytosol. N-Ribosylnicotinamide:orthophosphate ribosyltransferase (EC 2.4.2.1), encoded by 1302286_._3_._peg_._1285.
- H2O + Nicotinamide -> NH3 + Niacin in the cytosol. Nicotinamide amidohydrolase (EC 3.5.1.19, 3.5.1.4), encoded by 1302286_._3_._peg_._1411.
- H2O + Nicotinamide ribonucleotide -> Phosphate + N-Ribosylnicotinamide in the cytosol. Nicotinamide ribonucleotide phosphohydrolase (EC 3.1.3.5), encoded by 1302286_._3_._peg_._387.
- ATP + N-Ribosylnicotinamide <-> ADP + H+ + Nicotinamide ribonucleotide in the cytosol. ATP:N-ribosylnicotinamide 5'-phosphotransferase (EC 2.7.1.22), encoded by 1302286_._3_._peg_._187.
- ATP + Nicotinamide ribonucleotide <-> NAD + PPi in the cytosol. ATP:nicotinamide-nucleotide adenylyltransferase (EC 2.7.7.1, 2.7.7.18), encoded by 1302286_._3_._peg_._551.

Subsystem: Nicotinate and nicotinamide metabolism